Glycine, serine and threonine metabolism in an organism or community that the file does not name
Subsystem of SRR9205836.asm1 (Gibbons-Lab/2021_microbiome_course_data), a genome-scale metabolic model of an organism or community that the file does not name. It holds 7 reactions and 10 genes.
The model file names no subsystems; reactions are grouped by the subsystem or pathway that their identifiers have in BiGG, VMH, KEGG or MetaCyc, so a group may be only a fragment of its pathway.

- Choline + NADP+ -> Betaine aldehyde + H+ + NADPH in the cytosol. CHOLD3, encoded by k141_44_91.
- Betaine aldehyde + H2O + NAD+ -> Glycine betaine + 2 H+ + NADH in the cytosol. Betaine-aldehyde dehydrogenase (EC 1.2.1.8), no gene assigned. Rhea 15305, 15306; KEGG R02565; MetaNetX MNXR96237.
- Glycine + H+ + Lipoylprotein S2X -> S Aminomethyldihydrolipoylprotein CH6NS2X + CO2 in the cytosol. Glycine-cleavage complex (EC 1.4.4.2), encoded by k141_41_290 or (k141_41_290 and k141_9_151) or (k141_27_66 and k141_33_29 and k141_41_290). KEGG R03425; MetaNetX MNXR100067.
- 2-Oxobutanoate + CoA + NAD+ -> CO2 + NADH + Propanoyl-CoA in the cytosol. 2-Oxobutanoate dehydrogenase, cytosolic, encoded by (k141_12_13 and k141_27_68) or (k141_27_68 and k141_9_21). Rhea 33223, 33224; MetaNetX MNXR102133.
- L-Serine -> 2-aminoprop-2-enoate + H2O + H+ in the cytosol. SERDA, encoded by k141_9_182.
- 2-aminoprop-2-enoate + H2O + H+ -> Ammonium + Pyruvate in the cytosol. APDH, no gene assigned.
- L-Serine <-> D-Serine in the cytosol. Serine racemase (EC 5.1.1.10, 5.1.1.18), encoded by k141_44_663. Rhea 10980, 10981; KEGG R00589; MetaNetX MNXR104348.